One subsystem of E. coli iJR904 (bioasp/meneco-pp), a genome-scale metabolic model of an organism or community that the file does not name: 7 reactions.
The model file names no subsystems; reactions are grouped by the subsystem or pathway that their identifiers have in BiGG, VMH, KEGG or MetaCyc, so a group may be only a fragment of its pathway.

- 5-Formyltetrahydrofolate + H+ → 5,10-Methenyltetrahydrofolate + H2O in the cytosol. Aminomethyltransferase (EC 2.1.2.10), no gene assigned.
- 5,10-Methylenetetrahydrofolate + Nicotinamide adenine dinucleotide phosphate ⇌ 5,10-Methenyltetrahydrofolate + Nicotinamide adenine dinucleotide phosphate - reduced in the cytosol. Methylenetetrahydrofolate dehydrogenase (NADP) (EC 1.5.1.5), no gene assigned.
- Glycolaldehyde + H2O + Nicotinamide adenine dinucleotide → 2 H+ + Glycolate C2H3O3 + Nicotinamide adenine dinucleotide - reduced in the cytosol. Glycolaldehyde dehydrogenase (EC 1.2.1.21), no gene assigned.
- 10-Formyltetrahydrofolate + H2O → H+ + 5,6,7,8-Tetrahydrofolate + Formate in the cytosol. Formyltetrahydrofolate deformylase (EC 3.5.1.10), no gene assigned.
- ATP C10H12N5O13P3 + Formate + 5,6,7,8-Tetrahydrofolate → ADP C10H12N5O10P2 + 10-Formyltetrahydrofolate + Phosphate in the cytosol. Formate-tetrahydrofolate ligase (EC 6.3.4.3), no gene assigned.
- Glycine + Nicotinamide adenine dinucleotide + 5,6,7,8-Tetrahydrofolate → CO2 + 5,10-Methylenetetrahydrofolate + Ammonium + Nicotinamide adenine dinucleotide - reduced in the cytosol. Glycine Cleavage System (EC 1.4.4.2, 1.8.1.4, 2.1.2.10), no gene assigned.
- 2 H+ + 5,10-Methylenetetrahydrofolate + Nicotinamide adenine dinucleotide - reduced → Nicotinamide adenine dinucleotide + 5-Methyltetrahydrofolate in the cytosol. 5,10-methylenetetrahydrofolate reductase (NADH) (EC 1.5.1.20), no gene assigned.

Subsystem: Folate Metabolism